Model Exported from COBRA Toolbox (emilpaulitz/PCM): MetaCyc:pyridoxal 5'-phosphate salvage I
Organism: an organism or community that the file does not name
4 reactions and 2 genes.

1. pyridoxine 5'-phosphate:oxygen oxidoreductase
   O2, oxygen + Pyridoxine phosphate => Pyridoxal phosphate + Hydrogen peroxide  (chloroplast)
   Genes: ATBla_1_5G48940
   Note: Imported from aragem model, gpr from Uniprot

2. pyridoxamine-5'-phosphate:oxygen oxidoreductase (deaminating)
   H2O, water + O2, oxygen + H+, proton + Pyridoxamine phosphate => Pyridoxal phosphate + Hydrogen peroxide + Ammonia  (chloroplast)
   Genes: ATBla_1_5G48940
   Note: Imported from aragem model, gpr from Uniprot

3. pyridoxine:NADP+ 4-oxidoreductase
   NADP+ + Pyridoxine => NADPH + H+, proton + Pyridoxal  (chloroplast)
   Genes: ATBla_1_5G52350
   Note: Imported from aragem model, gpr from Uniprot

4. pyridoxine:NADP+ 4-oxidoreductase (reversible)
   NADPH + H+, proton + Pyridoxal => NADP+ + Pyridoxine  (chloroplast)
   Genes: ATBla_1_5G52350
   Note: Imported from aragem model, gpr from Uniprot

Genes: ATBla_1_5G48940, ATBla_1_5G52350